D-Alanine metabolism in Bibersteinia trehalosi USDA-ARS-USMARC-192
Subsystem of Path2Models BMID000000142246, a genome-scale metabolic model of Bibersteinia trehalosi USDA-ARS-USMARC-192. It holds 2 reactions and 2 genes.
The model assigns no subsystems; reactions are grouped by the KEGG pathway of their KEGG reaction, so a group may be only a fragment of its pathway. Arrows are two-way because the pipeline did not curate directions.

- H(+) + D-alanyl-D-alanine + ADP + phosphate ⇌ 2 D-alanine zwitterion + ATP in the intracellular. D-alanine:D-alanine ligase (ADP-forming) (EC 6.3.2.4), encoded by WQG_5570.
- D-alanine zwitterion ⇌ L-alanine zwitterion in the intracellular. alanine racemase (EC 5.1.1.1), encoded by WQG_8810.